One subsystem of HOT1A3_6OrMore_nogap_model_SEED_model (wosnat/HOT1A3-model), a genome-scale metabolic model of an organism or community that the file does not name: 23 reactions and 19 genes.
The model file names no subsystems; reactions are grouped by the subsystem or pathway that their identifiers have in BiGG, VMH, KEGG or MetaCyc, so a group may be only a fragment of its pathway.

- H2O + NAD + HYXN <-> NADH + H+ + XAN in the cytosol_0. hypoxanthine NAD plus oxidoreductase (EC 1.17.1.4), encoded by ACZ81_RS07800.
- H2O + NAD + XAN -> NADH + H+ + Urate in the cytosol_0. xanthine:NAD+ oxidoreductase (EC 1.1.1.204, 1.17.1.4), encoded by ACZ81_RS07800.
- ATP + AMP + H+ <-> 2 ADP in the cytosol_0. ATP:AMP phosphotransferase (EC 2.7.4.3), encoded by ACZ81_RS12780.
- 5-Hydroxy-2-oxo-4-ureido-2,5-dihydro-1H-imidazole-5-carboxylate -> CO2 + (R)-Allantoin in the cytosol_0. rxn04457, encoded by unknown gene.
- PRPP + Adenine -> PPi + AMP + H+ in the cytosol_0. AMP diphosphate phospho D ribosyltransferase (EC 2.4.2.7, 2.4.2.8), encoded by ACZ81_RS12820.
- H2O + L-Glutamine + PRPP -> PPi + L-Glutamate + H+ + 5-Phosphoribosylamine in the cytosol_0. 5 phosphoribosylamine diphosphate phospho alpha D ribosyltransferase glutamate amidating (EC 2.4.2.14), encoded by ACZ81_RS12265.
- ATP + Glycine + 5-Phosphoribosylamine -> ADP + Phosphate + H+ + GAR in the cytosol_0. 5-Phospho-D-ribosylamine:glycine ligase (ADP-forming) (EC 6.3.4.13), encoded by ACZ81_RS19210.
- ATP + GDP <-> ADP + GTP in the cytosol_0. ATP GDP phosphotransferase (EC 2.7.4.6), encoded by ACZ81_RS13495.
- GTP + L-Aspartate + IMP -> Phosphate + GDP + 2 H+ + Adenylosuccinate in the cytosol_0. IMP:L-aspartate ligase (GDP-forming) (EC 6.3.4.4), encoded by ACZ81_RS02370.
- Adenylosuccinate <-> AMP + Fumarate in the cytosol_0. N6 1 2 dicarboxyethylAMP AMP lyase fumarate forming (EC 4.3.2.2), encoded by ACZ81_RS09180.
- SAICAR <-> H+ + Fumarate + AICAR in the cytosol_0. 1 5 Phosphoribosyl 5 amino 4 N succinocarboxamide imidazole AMP lyase (EC 4.3.2.2), encoded by ACZ81_RS09180.
- H2O + AppppA -> 2 ADP in the cytosol_0. P1 P4 bis5 adenosyl tetraphosphate nucleotidebisphosphohydrolase (EC 3.6.1.41), encoded by ACZ81_RS03480.
- ATP + L-Aspartate + 5'-Phosphoribosyl-4-carboxy-5-aminoimidazole -> ADP + Phosphate + H+ + SAICAR in the cytosol_0. 1 5 Phosphoribosyl 5 amino 4 carboxyimidazole L aspartate ligase ADP forming (EC 6.3.2.6), encoded by ACZ81_RS10750.
- ATP + dGDP <-> ADP + dGTP in the cytosol_0. ATP dGDP phosphotransferase (EC 2.7.4.6), encoded by ACZ81_RS13495.
- H2O + ADPribose -> AMP + 2 H+ + ribose-5-phosphate in the cytosol_0. ADPribose ribophosphohydrolase (EC 3.6.1.-, 3.6.1.13, 3.6.1.21), encoded by ACZ81_RS02940.
- ATP + Sulfate -> PPi + APS in the cytosol_0. ATP:sulfate adenylyltransferase (EC 2.7.7.4), encoded by ACZ81_RS06080 or ACZ81_RS06095.
- ATP -> PPi + H+ + cAMP in the cytosol_0. ATP diphosphate lyase cyclizing 3 5 cyclic AMP forming (EC 4.6.1.1), encoded by ACZ81_RS14140.
- ATP + 5'-Phosphoribosylformylglycinamidine -> ADP + Phosphate + H+ + AIR in the cytosol_0. 2 Formamido N1 5 phosphoribosylacetamidine cyclo ligase ADP forming (EC 6.3.3.1), encoded by ACZ81_RS10820.
- H2O + NAD + IMP <-> NADH + H+ + XMP in the cytosol_0. IMP:NAD+ oxidoreductase (EC 1.1.1.205), encoded by ACZ81_RS13430.
- H2O + H+ + Guanine -> NH3 + XAN in the cytosol_0. Guanine aminohydrolase (EC 3.5.4.3), encoded by ACZ81_RS07780.
- H2O + H+ + Deoxyadenosine -> NH3 + Deoxyinosine in the cytosol_0. Deoxyadenosine aminohydrolase (EC 3.5.4.4), encoded by ACZ81_RS14300.
- ATP + H+ + GMP <-> ADP + GDP in the cytosol_0. ATP GMP phosphotransferase (EC 2.7.4.8), encoded by ACZ81_RS00535.
- H2O + H+ + Adenosine -> NH3 + Inosine in the cytosol_0. Adenosine aminohydrolase (EC 3.5.4.4), encoded by ACZ81_RS14300.

Subsystem: Purine metabolism